AGORA2 Acinetobacter baumannii AB 1594 8: Pyrimidine synthesis
Organism: Acinetobacter baumannii AB 1594 8
9 reactions and 17 genes.

reaction | equation | compartment | EC | gene rule | PMID
CBPS: Carbamoyl-Phosphate Synthase (Glutamine-Hydrolysing) | 2 ATP + L-glutamine + H2O + Bicarbonate → 2 ADP + Carbamoyl phosphate + L-glutamate + 2 H+ + phosphate | cytosol | 6.3.5.5 | 1221247.3.806_1.peg or 1221247.3.807_4.peg | -
ASPCT: aspartate carbamoyltransferase | L-aspartate + Carbamoyl phosphate → N-Carbamoyl-L-aspartate + H+ + phosphate | cytosol | 2.1.3.2 | 1221247.3.18_5.peg | -
DHORTS: Dihydroorotase | (S)-dihydroorotate + H2O ⇌ N-Carbamoyl-L-aspartate + H+ | cytosol | 3.5.2.3 | 1221247.3.17_6.peg or 1221247.3.3655_6.peg | -
CTPS2: CTP Synthase (Glutamine) | ATP + L-glutamine + H2O + UTP → ADP + CTP + L-glutamate + 2 H+ + phosphate | cytosol | 6.3.4.2 | 1221247.3.675_19.peg | -
DHORD2: dihydoorotic acid dehydrogenase (quinone8) | (S)-dihydroorotate + Ubiquinone-8 → Orotate + Ubiquinol-8 | cytosol | 1.3.5.2 | 1221247.3.1474_12.peg | -
OROTPT: Orotidine-5-phosphate pyrophosphate phosphoribosyltransferase | Orotate + 5-Phospho-alpha-D-ribose 1-diphosphate → Orotidine 5-phosphate + Diphosphate | cytosol | 2.4.2.10 | 1221247.3.1288_13.peg | -
OMPDC: Orotidine-5-Phosphate Decarboxylase | H+ + Orotidine 5-phosphate → CO2 + UMP | cytosol | 4.1.1.23 | 1221247.3.888_14.peg | -
DHORD5: dihydroorotic acid (menaquinone-8) | (S)-dihydroorotate + Menaquinone 8 → Menaquinol 8 + Orotate | cytosol | 1.3.5.2 | 1221247.3.1474_12.peg | -
YUMPS: yUMP synthetase | alpha-D-Ribose 5-phosphate + uracil ⇌ H2O + Pseudouridine 5-phosphate | cytosol | 4.2.1.70 | ((B743_RS0104780 or B743_RS0119700) and B743_RS0113140) or (unknown gene and B743_RS0105780 and (B743_RS0105005 or B743_RS0113060) and unknown gene and B743_RS0105915 and B743_RS0111800) | -